Lactobacillus mucosae LM1 (Tjmoutinho/Lactobacillus): D-Glutamine and D-glutamate metabolism
Organism: Limosilactobacillus mucosae LM1
4 reactions and 3 genes.
The model file names no subsystems; reactions are grouped by the subsystem or pathway that their identifiers have in BiGG, VMH, KEGG or MetaCyc, so a group may be only a fragment of its pathway.

1. glutamate racemase (rxn00193_c), EC 5.1.1.3
   L-Glutamate ⇌ D-Glutamate  (cytosol)
   Genes: 1130798_._3_._peg_._1088

2. D-glutamate hydro-lyase (cyclizing; 5-oxo-D-proline-forming) (rxn01157_c), EC 4.2.1.48
   D-Glutamate ⇌ H2O + 5-Oxo-D-proline  (cytosol)
   Genes: 1130798_._3_._peg_._1574

3. UDP-N-acetylmuramoyl-L-alanine:D-glutamate ligase(ADP-forming) (rxn02008_c), EC 6.3.2.9
   ATP + D-Glutamate + UDP-N-acetylmuramoyl-L-alanine → ADP + Phosphate + H+ + UDP-N-acetylmuramoyl-L-alanyl-D-glutamate  (cytosol)
   Genes: 1130798_._3_._peg_._581

4. UDP-N-acetylmuramate:L-alanine ligase (ADP-forming) (rxn02286_c), EC 6.3.2.8
   ATP + L-Alanine + UDP-MurNAc → ADP + Phosphate + H+ + UDP-N-acetylmuramoyl-L-alanine  (cytosol)